A KEGG organism pathway
Organism: Sphingobium sp. TA15 (Prokaryotes > Bacteria > Alphaproteobacteria > Sphingobium)
The steps and any description are KEGG's general ones. This genome's genes are matched to them by orthology.
Only part of this genome's gene assignments is listed here.

[Reaction sequence 1 (genes listed for only part of it)]
(1) Pyruvate => (S)-2-Acetolactate. (S)-2-Acetolactate + CO2 <=> 2 Pyruvate (R00226, EC 2.2.1.6). Catalysed by acetolactate synthase I/III small subunit: ilvH (Sj15T_06160).
(2) (S)-2-Acetolactate <=> 3-Hydroxy-3-methyl-2-oxobutanoic acid (R05071, EC 1.1.1.86). Catalysed by ketol-acid reductoisomerase: ilvC (Sj15T_06150).
(3) 3-Hydroxy-3-methyl-2-oxobutanoic acid => (R)-2,3-Dihydroxy-3-methylbutanoate. (R)-2,3-Dihydroxy-3-methylbutanoate + NADP+ <=> 3-Hydroxy-3-methyl-2-oxobutanoic acid + NADPH + H+ (R04440, EC 1.1.1.86). Catalysed by ketol-acid reductoisomerase: ilvC.
  Alternative to steps 2-3: (S)-2-Acetolactate => (R)-2,3-Dihydroxy-3-methylbutanoate. (R)-2,3-Dihydroxy-3-methylbutanoate + NADP+ <=> (S)-2-Acetolactate + NADPH + H+ (R04439, EC 1.1.1.86). Catalysed by ketol-acid reductoisomerase: ilvC.
(4) (R)-2,3-Dihydroxy-3-methylbutanoate => 3-Methyl-2-oxobutanoic acid. (R)-2,3-Dihydroxy-3-methylbutanoate <=> 3-Methyl-2-oxobutanoic acid + H2O (R04441, EC 4.2.1.9). Catalysed by dihydroxy-acid dehydratase: ilvD_2 (Sj15T_37010).
(5) 3-Methyl-2-oxobutanoic acid <=> L-Valine. Reaction R01214.
(6) New starting compound: 2-Oxobutanoate => (S)-2-Aceto-2-hydroxybutanoate. Pyruvate + 2-Oxobutanoate <=> (S)-2-Aceto-2-hydroxybutanoate + CO2 (R08648, EC 2.2.1.6). Catalysed by acetolactate synthase I/III small subunit: ilvH.
(7) (S)-2-Aceto-2-hydroxybutanoate <=> (R)-3-Hydroxy-3-methyl-2-oxopentanoate (R05069, EC 1.1.1.86). Catalysed by ketol-acid reductoisomerase: ilvC.
(8) (R)-3-Hydroxy-3-methyl-2-oxopentanoate => (R)-2,3-Dihydroxy-3-methylpentanoate. (R)-2,3-Dihydroxy-3-methylpentanoate + NADP+ <=> (R)-3-Hydroxy-3-methyl-2-oxopentanoate + NADPH + H+ (R05068, EC 1.1.1.86). Catalysed by ketol-acid reductoisomerase: ilvC.
(9) (R)-2,3-Dihydroxy-3-methylpentanoate => (S)-3-Methyl-2-oxopentanoic acid. (R)-2,3-Dihydroxy-3-methylpentanoate <=> (S)-3-Methyl-2-oxopentanoic acid + H2O (R05070, EC 4.2.1.9). Catalysed by dihydroxy-acid dehydratase: ilvD_2.
(10) (S)-3-Methyl-2-oxopentanoic acid <=> L-Isoleucine. Reaction R02199.

[Reaction sequence 2]
(1) 3-Methyl-2-oxobutanoic acid + Acetyl-CoA => alpha-Isopropylmalate. alpha-Isopropylmalate + CoA <=> Acetyl-CoA + 3-Methyl-2-oxobutanoic acid + H2O (R01213, EC 2.3.3.13). Catalysed by 2-isopropylmalate synthase: leuA (Sj15T_06130).
(2) alpha-Isopropylmalate => (2R,3S)-3-Isopropylmalate. alpha-Isopropylmalate <=> 2-Isopropylmaleate + H2O (R03968, EC 4.2.1.33). Catalysed by 3-isopropylmalate/(R)-2-methylmalate dehydratase large subunit: leuC (Sj15T_20900); 3-isopropylmalate/(R)-2-methylmalate dehydratase small subunit: leuD (Sj15T_20890). Then: (2R,3S)-3-Isopropylmalate <=> 2-Isopropylmaleate + H2O (R04001, EC 4.2.1.33). Catalysed by 3-isopropylmalate/(R)-2-methylmalate dehydratase large subunit: leuC; 3-isopropylmalate/(R)-2-methylmalate dehydratase small subunit: leuD.
(3) (2R,3S)-3-Isopropylmalate => 4-Methyl-2-oxopentanoate. (2R,3S)-3-Isopropylmalate + NAD+ <=> (2S)-2-Isopropyl-3-oxosuccinate + NADH + H+ (R04426, EC 1.1.1.85). Catalysed by 3-isopropylmalate dehydrogenase: leuB (Sj15T_15170). Then: 4-Methyl-2-oxopentanoate + CO2 <=> (2S)-2-Isopropyl-3-oxosuccinate (R01652). Non-enzymatic.

[Reaction sequence 3 (genes listed for only part of it)]
(1) L-Glutamate => N-Acetyl-L-glutamate. Reaction R00259.
(2) N-Acetyl-L-glutamate => N-Acetyl-L-glutamate 5-phosphate. ATP + N-Acetyl-L-glutamate <=> ADP + N-Acetyl-L-glutamate 5-phosphate (R02649, EC 2.7.2.8). Catalysed by acetylglutamate kinase: argB (Sj15T_33160).
(3) N-Acetyl-L-glutamate 5-phosphate => N-Acetyl-L-glutamate 5-semialdehyde. N-Acetyl-L-glutamate 5-semialdehyde + Orthophosphate + NADP+ <=> N-Acetyl-L-glutamate 5-phosphate + NADPH + H+ (R03443, EC 1.2.1.38). Catalysed by N-acetyl-gamma-glutamyl-phosphate reductase: argC (Sj15T_04210).
(4) N-Acetyl-L-glutamate 5-semialdehyde => N-Acetylornithine. N-Acetylornithine + 2-Oxoglutarate <=> N-Acetyl-L-glutamate 5-semialdehyde + L-Glutamate (R02283, EC 2.6.1.11). Catalysed by acetylornithine/N-succinyldiaminopimelate aminotransferase: argD (Sj15T_23090).
(5) N-Acetylornithine => L-Ornithine. Reaction R00669 or R02282.

[Reaction sequence 4 (genes listed for only part of it)]
(1) Pyruvate => (R)-2-Methylmalate. Reaction R07399.
(2) (R)-2-Methylmalate => 2-Methylmaleate. (R)-2-Methylmalate <=> 2-Methylmaleate + H2O (R03896, EC 4.2.1.35). Catalysed by 3-isopropylmalate/(R)-2-methylmalate dehydratase large subunit: leuC; 3-isopropylmalate/(R)-2-methylmalate dehydratase small subunit: leuD.
(3) 2-Methylmaleate => D-erythro-3-Methylmalate. 2-Methylmaleate + H2O <=> D-erythro-3-Methylmalate (R03898, EC 4.2.1.35). Catalysed by 3-isopropylmalate/(R)-2-methylmalate dehydratase large subunit: leuC; 3-isopropylmalate/(R)-2-methylmalate dehydratase small subunit: leuD.
(4) D-erythro-3-Methylmalate => 2-Oxobutanoate. 2-Oxobutanoate + CO2 + NADH + H+ <=> D-erythro-3-Methylmalate + NAD+ (R00994, EC 1.1.1.85). Catalysed by 3-isopropylmalate dehydrogenase: leuB.

[Further reactions]
  Oxaloacetate + Acetyl-CoA => Citrate. Citrate + CoA <=> Acetyl-CoA + H2O + Oxaloacetate (R00351, EC 2.3.3.1). Catalysed by citrate synthase: cisY (Sj15T_00770).
  4-Phospho-L-aspartate => L-Aspartate 4-semialdehyde. L-Aspartate 4-semialdehyde + Orthophosphate + NADP+ <=> 4-Phospho-L-aspartate + NADPH + H+ (R02291, EC 1.2.1.11). Catalysed by aspartate-semialdehyde dehydrogenase: asd (Sj15T_08360).
  Links 2-Oxoglutarate + L-Phenylalanine and L-Glutamate + Phenylpyruvate. L-Phenylalanine + 2-Oxoglutarate <=> Phenylpyruvate + L-Glutamate (R00694, EC 2.6.1.1). Catalysed by aspartate aminotransferase: Sj15T_34410.
  Links 2-Oxoglutarate + L-Tyrosine and L-Glutamate + 3-(4-Hydroxyphenyl)pyruvate. L-Tyrosine + 2-Oxoglutarate <=> 3-(4-Hydroxyphenyl)pyruvate + L-Glutamate (R00734, EC 2.6.1.1). Catalysed by aspartate aminotransferase: Sj15T_34410.
  2-Oxoglutarate => Succinyl-CoA. 2-Oxoglutarate + CoA + NAD+ <=> Succinyl-CoA + CO2 + NADH + H+ (R08549, EC 1.2.1.105). Catalysed by 2-oxoglutarate dehydrogenase E1 component: sucA (Sj15T_17070); 2-oxoglutarate dehydrogenase E2 component (dihydrolipoamide succinyltransferase): sucB (Sj15T_17060).
  2-Oxoadipate => Glutaryl-CoA. 2-Oxoadipate + CoA + NAD+ <=> Glutaryl-CoA + CO2 + NADH + H+ (R01933, EC 1.2.1.-). Catalysed by 2-oxoglutarate dehydrogenase E2 component (dihydrolipoamide succinyltransferase): sucB.
  Pyruvate => Acetyl-CoA. Pyruvate + CoA + NAD+ <=> Acetyl-CoA + CO2 + NADH + H+ (R00209, EC 1.2.1.104). Catalysed by pyruvate dehydrogenase E1 component subunit alpha: pdhA (Sj15T_06030); pyruvate dehydrogenase E2 component (dihydrolipoyllysine-residue acetyltransferase): Sj15T_13530.
  3-Methyl-2-oxobutanoic acid => 2-Methylpropanoyl-CoA. 3-Methyl-2-oxobutanoic acid + CoA + NAD+ <=> 2-Methylpropanoyl-CoA + CO2 + NADH + H+ (R01210, EC 1.2.1.25). Catalysed by 2-oxoisovalerate dehydrogenase E1 component subunit alpha: bkdA1 (Sj15T_04580); 2-oxoisovalerate dehydrogenase E1 component subunit beta: bkdA2 (Sj15T_04590); 2-oxoisovalerate dehydrogenase E2 component (dihydrolipoyl transacylase): bkdB (Sj15T_04600).
  (S)-3-Methyl-2-oxopentanoic acid => (S)-2-Methylbutanoyl-CoA. (S)-3-Methyl-2-oxopentanoic acid + CoA + NAD+ <=> (S)-2-Methylbutanoyl-CoA + CO2 + NADH + H+ (R03171, EC 1.2.1.25). Catalysed by 2-oxoisovalerate dehydrogenase E1 component subunit alpha: bkdA1; 2-oxoisovalerate dehydrogenase E1 component subunit beta: bkdA2; 2-oxoisovalerate dehydrogenase E2 component (dihydrolipoyl transacylase): bkdB.
  Oxaloacetate <=> L-Aspartate. L-Aspartate + 2-Oxoglutarate <=> Oxaloacetate + L-Glutamate (R00355, EC 2.6.1.1). Catalysed by aspartate aminotransferase: Sj15T_34410.
  alpha-Isopropylmalate => (2R,3S)-3-Isopropylmalate. (2R,3S)-3-Isopropylmalate <=> alpha-Isopropylmalate (R10170, EC 4.2.1.33). Catalysed by 3-isopropylmalate/(R)-2-methylmalate dehydratase large subunit: leuC; 3-isopropylmalate/(R)-2-methylmalate dehydratase small subunit: leuD.
  (2R,3S)-3-Isopropylmalate => 4-Methyl-2-oxopentanoate. (2R,3S)-3-Isopropylmalate + NAD+ <=> 4-Methyl-2-oxopentanoate + CO2 + NADH + H+ (R10052, EC 1.1.1.85). Catalysed by 3-isopropylmalate dehydrogenase: leuB.
  4-Methyl-2-oxopentanoate => 3-Methylbutanoyl-CoA. 4-Methyl-2-oxopentanoate + CoA + NAD+ <=> 3-Methylbutanoyl-CoA + CO2 + NADH + H+ (R01651, EC 1.2.1.25). Catalysed by 2-oxoisovalerate dehydrogenase E1 component subunit alpha: bkdA1; 2-oxoisovalerate dehydrogenase E1 component subunit beta: bkdA2; 2-oxoisovalerate dehydrogenase E2 component (dihydrolipoyl transacylase): bkdB.
  2-(2'-Methylthio)ethylmalic acid <=> 3-(2'-Methylthio)ethylmalic acid (R08620, EC 4.2.1.170). Catalysed by 3-isopropylmalate/(R)-2-methylmalate dehydratase large subunit: leuC.
  2-(3'-Methylthio)propylmalic acid <=> 3-(3'-Methylthio)propylmalic acid (R08624, EC 4.2.1.170). Catalysed by 3-isopropylmalate/(R)-2-methylmalate dehydratase large subunit: leuC.
  2-(4'-Methylthio)butylmalic acid <=> 3-(4'-Methylthio)butylmalic acid (R08628, EC 4.2.1.170). Catalysed by 3-isopropylmalate/(R)-2-methylmalate dehydratase large subunit: leuC.
  2-(5'-Methylthio)pentylmalic acid <=> 3-(5'-Methylthio)pentylmalic acid (R08634, EC 4.2.1.170). Catalysed by 3-isopropylmalate/(R)-2-methylmalate dehydratase large subunit: leuC.
  2-(6'-Methylthio)hexylmalic acid <=> 3-(6'-Methylthio)hexylmalic acid (R08641, EC 4.2.1.170). Catalysed by 3-isopropylmalate/(R)-2-methylmalate dehydratase large subunit: leuC.
  2-(7'-Methylthio)heptylmalic acid <=> 3-(7'-Methylthio)heptylmalic acid (R08645, EC 4.2.1.170). Catalysed by 3-isopropylmalate/(R)-2-methylmalate dehydratase large subunit: leuC.

The pathway described above: 2-Oxocarboxylic acid metabolism - Sphingobium sp. TA15
KEGG pathway spta01210
Class: Pathway map

[Modules complete in this genome]
  Valine/isoleucine biosynthesis, pyruvate => valine / 2-oxobutanoate => isoleucine (M00019)
  Citrate cycle, first carbon oxidation, oxaloacetate => 2-oxoglutarate (M00010)
  Citrate cycle, second carbon oxidation, 2-oxoglutarate => oxaloacetate (M00011)
  Leucine biosynthesis, 2-oxoisovalerate => 2-oxoisocaproate (M00432)
